One subsystem of Spirodela_polyrhiza_SEED_model (dengxiao01/model_contorl), a genome-scale metabolic model of Spirodela polyrhiza: 3 reactions and 7 genes.
The model file names no subsystems; reactions are grouped by the subsystem or pathway that their identifiers have in BiGG, VMH, KEGG or MetaCyc, so a group may be only a fragment of its pathway.

1. RXN-9555, EC 3.1.2.14
   H2O + Cis-vaccenoyl-ACPs ⇌ H+ + ACP + (11Z)-octadec-11-enoate  (stroma_0)
   Genes: Spipo4G0050900 or Spipo21G0008900 or Spipo7G0045800

2. FabF_d0, EC 2.3.1.179
   CO2 + ACP + 3-oxo-cis-vaccenoyl-ACPs → Malonyl-acyl-carrierprotein- + O-(S-9Z-hexadecenoylpantetheine-4'-phosphoryl)-L-serine residue  (stroma_0)
   Genes: Spipo7G0061000 or Spipo7G0013700

3. 1.3.1.9-RXN
   NAD + Cis-vaccenoyl-ACPs ⇌ NADH + H+ + a ( 2-trans-11-cis)-octadeca-2,11-dienoyl-[acyl-carrier protein]  (stroma_0)
   Genes: Spipo10G0020200 or Spipo0G0076600

Subsystem: cis-vaccenate biosynthesis